One subsystem of Path2Models BMID000000141345, a genome-scale metabolic model of Rickettsia rickettsii (strain Iowa): 2 reactions and 2 genes.
The model assigns no subsystems; reactions are grouped by the KEGG pathway of their KEGG reaction, so a group may be only a fragment of its pathway. Arrows are two-way because the pipeline did not curate directions.

1. ATP:D-ribose-5-phosphate diphosphotransferase, EC 2.7.6.1
   H(+) + AMP + 5-phosphoribosyl diphosphate <-> ATP + D-ribose 5-phosphate  (intracellular)
   Genes: RrIowa_0159
   KEGG R01049

2. D-ribose-5-phosphate aldose-ketose-isomerase, EC 5.3.1.20, 5.3.1.6
   D-ribulose 5-phosphate(2-) <-> D-ribose 5-phosphate  (intracellular)
   Genes: RrIowa_0483
   KEGG R01056

Subsystem: Pentose phosphate pathway